# Sulfur cycle - Argentina anserina (silverweed cinquefoil)
KEGG pathway aans01320
Organism: Argentina anserina (silverweed cinquefoil) (Eukaryotes > Plants > Eudicots > Rose family)
Genes are placed on KEGG's reference pathway by orthology. The organism may not use every step.
Only part of this genome's gene assignments is listed here.
Class: Pathway map

Reactions:
- Sulfate => Adenylyl sulfate. ATP + Sulfate <=> Diphosphate + Adenylyl sulfate (R00529, EC 2.7.7.4). Catalysed by 3'-phosphoadenosine 5'-phosphosulfate synthase: 126782771, 126790007.
- Adenylyl sulfate => 3'-Phosphoadenylyl sulfate. ATP + Adenylyl sulfate <=> ADP + 3'-Phosphoadenylyl sulfate (R00509, EC 2.7.1.25). Catalysed by adenylylsulfate kinase: 126805059; 3'-phosphoadenosine 5'-phosphosulfate synthase: 126782771, 126790007.
- Hydrogen sulfide => L-Cysteine. O-Acetyl-L-serine + Hydrogen sulfide <=> L-Cysteine + Acetate (R00897, EC 2.5.1.47). Catalysed by cysteine synthase: 126799202, 126800973; L-3-cyanoalanine synthase/ cysteine synthase: 126803881.

Other genes on the map:
- 126785729: sulfite reductase (ferredoxin) [K00392; EC 1.8.7.1]

Modules complete in this genome:
- Cysteine biosynthesis, serine => cysteine (M00021)
- Assimilatory sulfate reduction, plants, sulfate => H2S (M00987)
